Cardiolipin Biosynthesis CL(16:1(9Z)/18:4(6Z,9Z,12Z,15Z)/18:4(6Z,9Z,12Z,15Z)/18:2(9Z,12Z)) (SMP0284808)

Organism: Mus musculus
Category: Metabolite Pathway / Metabolic

Summary
Cardiolipin (CL) is an important component of the inner mitochondrial membrane where it constitutes about 20% of the total lipid composition. It is essential for the optimal function of numerous enzymes that are involved in mitochondrial energy metabolism (Wikipedia). Cardiolipin biosynthesis occurs mainly in the mitochondria, but there also exists an alternative synthesis route for CDP-diacylglycerol that takes place in the endoplasmic reticulum. This second route may supplement this pathway. All membrane-localized enzymes are coloured dark green in the image. First, dihydroxyacetone phosphate (or glycerone phosphate) from glycolysis is used by the cytosolic enzyme glycerol-3-phosphate dehydrogenase [NAD(+)] to synthesize sn-glycerol 3-phosphate. Second, the mitochondrial outer membrane enzyme glycerol-3-phosphate acyltransferase esterifies an acyl-group to the sn-1 position of sn-glycerol 3-phosphate to form 1-acyl-sn-glycerol 3-phosphate (lysophosphatidic acid or LPA). Third, the enzyme 1-acyl-sn-glycerol-3-phosphate acyltransferase converts LPA into phosphatidic acid (PA or 1,2-diacyl-sn-glycerol 3-phosphate) by esterifying an acyl-group to the sn-2 position of the glycerol backbone. PA is then transferred to the inner mitochondrial membrane to continue cardiolipin synthesis. Fourth, magnesium-dependent phosphatidate cytidylyltransferase catalyzes the conversion of PA into CDP-diacylglycerol. Fifth, CDP-diacylglycerol--glycerol-3-phosphate 3-phosphatidyltransferase synthesizes phosphatidylglycerophosphate (PGP). Sixth, phosphatidylglycerophosphatase and protein-tyrosine phosphatase dephosphorylates PGP to form phosphatidylglycerol (PG). Last, cardiolipin synthase catalyzes the synthesis of cardiolipin by transferring a phosphatidyl group from a second CDP-diacylglycerol to PG. It requires a divalent metal cation cofactor.

Proteins
Glycerol-3-phosphate dehydrogenase [NAD(+)], cytoplasmic (Gpd1, P13707); Glycerol-3-phosphate dehydrogenase [NAD(+)], cytoplasmic (Gpd1, Q5DTS5); 1-Acyl-sn-glycerol-3-phosphate acyltransferase epsilon (Agpat5, Q9D1E8); 1-acyl-sn-glycerol-3-phosphate acyltransferase epsilon (Agpat5, Q8CGN6); Phosphatidate cytidylyltransferase 2 (Cds2, Q99L43); Phosphatidate cytidylyltransferase 2 (Cds2, Q6NSU1); CDP-diacylglycerol--glycerol-3-phosphate 3-phosphatidyltransferase, mitochondrial (Pgs1, Q8BHF7); CDP-diacylglycerol--glycerol-3-phosphate 3-phosphatidyltransferase, mitochondrial (Pgs1, Q8R4R7); Phosphatidylglycerophosphatase and protein-tyrosine phosphatase 1 (Ptpmt1, Q66GT5); Phosphatidylglycerophosphatase and protein-tyrosine phosphatase 1 (Ptpmt1, Q9D622); Glycerol-3-phosphate acyltransferase; Cardiolipin synthase

Genes in the diagram
Gpam, Crls1

Metabolites
Coenzyme A; Cytidine monophosphate; Cytidine triphosphate; Dihydroxyacetone phosphate; Glycerol 3-phosphate; Hydrogen Ion; LysoPA(16:1(9Z)/0:0); NAD; NADH; PA(16:1(9Z)/18:4(6Z,9Z,12Z,15Z)); PG(16:0/16:0); Phosphate; Pyrophosphate; Stearidonoyl-CoA; Water

Reactions among these elements
1. Dihydroxyacetone phosphate + NADH => Glycerol 3-phosphate + NAD; enzyme: Glycerol-3-phosphate dehydrogenase [NAD(+)], cytoplasmic (Gpd1)
2. LysoPA(16:1(9Z)/0:0) + Stearidonoyl-CoA => Coenzyme A + PA(16:1(9Z)/18:4(6Z,9Z,12Z,15Z)); enzyme: 1-Acyl-sn-glycerol-3-phosphate acyltransferase epsilon

References
PMID 3027100, PMID 3755721, PMID 3015943, PMID 1721057, PMID 16682971, PMID 16141072